Idiomarina_loihiensis_L2TR_SEED_model (yw595/SEED): Biotin biosynthesis
Organism: Idiomarina loihiensis L2TR
4 reactions and 4 genes.

1. 6-Carboxyhexanoyl-CoA:L-alanine C-carboxyhexanoyltransferase (rxn02297), EC 2.3.1.47
   L-Alanine + H+ + Pimeloyl-CoA → CoA + CO2 + 8-Amino-7-oxononanoate  (cytosol)
   Genes: peg.1550

2. S-Adenosyl-L-methionine:8-amino-7-oxononanoate aminotransferase (rxn02312), EC 2.6.1.62
   S-Adenosyl-L-methionine + 8-Amino-7-oxononanoate ⇌ 7-8-Diaminononanoate + S-Adenosyl-4-methylthio-2-oxobutanoate  (cytosol)
   Genes: peg.1552

3. 7,8-Diaminononanoate:carbon-dioxide cyclo-ligase (rxn02277), EC 6.3.3.3
   ATP + CO2 + 7-8-Diaminononanoate → ADP + Phosphate + 3 H+ + Dethiobiotin  (cytosol)
   Genes: peg.1548

4. Biotin:CoA ligase (AMP-forming) (rxn00792), EC 6.2.1.11
   PPi + Biotinyl-5-AMP → ATP + H+ + BIOT  (cytosol)
   Genes: peg.1077

Genes: peg.1548, peg.1552, peg.1550, peg.1077